Bifidobacterium shunt in Holdemania filiformis DSM 12042
Subsystem of Generated by homology with MetaCyc database (JunGeng/Microbiota-D3), a genome-scale metabolic model of Holdemania filiformis DSM 12042. It holds 12 reactions and 13 genes.

reaction | equation | compartment | EC | gene rule | PMID
L-lactate dehydrogenase | (S)-lactate + NAD+ ⇌ NADH + H+ + pyruvate | system | 1.1.1.27 | WP_006061224.1 | -
glucokinase;alpha-D-glucopyranose 6-kinase;ATP:D-glucose 6-phosphotransferase;hexokinase | ATP + D-Glucose → ADP + D-glucose-6-phosphate + H+ | system | 2.7.1.1, 2.7.1.2 | WP_006058866.1 | -
phosphohexose isomerase;phosphoglucose isomerase;glucose-6-phosphate isomerase;Glucose-6-phosphate isomerase;glucose 6-phosphate isomerase | D-glucose-6-phosphate ⇌ beta-D-fructofuranose 6-phosphate | system | 5.3.1.9 | WP_006058770.1 | -
glyceraldehyde-3-phosphate dehydrogenase;NAD-dependent glyceraldehyde-3-phosphate dehydrogenase;NAD+-dependent glyceraldehyde-3-phosphate dehydrogenase;glyceraldehyde 3-phosphate dehydrogenase | D-glyceraldehyde 3-phosphate + NAD+ + phosphate ⇌ 3-phospho-D-glyceroyl-phosphate + NADH + H+ | system | 1.2.1.12 | WP_006057390.1 | -
phosphoglycerate kinase;3-phosphoglycerate kinase | ATP + 3-phospho-D-glycerate ⇌ ADP + 3-phospho-D-glyceroyl-phosphate | system | 2.7.2.3 | WP_006057613.1 | -
acetate kinase | acetate + ATP ⇌ acetyl phosphate + ADP | system | 2.7.2.1 | WP_039865131.1 | -
2,3-bisphosphoglycerate-independent phosphoglycerate mutase;2,3-bisphosphoglycerate-dependent phosphoglycerate mutase;cofactor-independent phosphoglycerate mutase | 2-phospho-D-glycerate ⇌ 3-phospho-D-glycerate | system | 5.4.2.12 | WP_006057848.1 | -
enolase;phosphoglycerate enolase;phosphopyruvate hydratase | 2-phospho-D-glycerate ⇌ phosphoenolpyruvate + H2O | system | 4.2.1.11 | WP_006057616.1 | -
pyruvate kinase | ADP + phosphoenolpyruvate + H+ → ATP + pyruvate | system | 2.7.1.40 | WP_039864319.1 | -
transketolase;sedoheptulose-7-phosphate:D-glyceraldehyde-3-phosphate glycoaldehyde transferase | Sedoheptulose7-phosphate + D-glyceraldehyde 3-phosphate ⇌ ribose-5-phosphate + D-xylulose 5-phosphate | system | 2.2.1.1 | WP_006058188.1 or WP_006059247.1 | -
ribose-5-phosphate isomerase;ribose-5-phosphate isomerase A;ribose 5-phosphate isomerase | ribose-5-phosphate ⇌ D-ribulose 5-phosphate | system | 5.3.1.6 | WP_006057966.1 | -
ribulose-phosphate 3-epimerase;ribulose phosphate 3-epimerase;pentose-5-phosphate 3-epimerase | D-ribulose 5-phosphate ⇌ D-xylulose 5-phosphate | system | 5.1.3.1 | WP_006058947.1 | -